KBase model GCF_000010305.1: Valine, leucine and isoleucine degradation
Organism: Gemmatimonas aurantiaca T-27
24 reactions and 22 genes.
The model file names no subsystems; reactions are grouped by the subsystem or pathway that their identifiers have in BiGG, VMH, KEGG or MetaCyc, so a group may be only a fragment of its pathway.

1. (2S,3S)-3-hydroxy-2-methylbutanoyl-CoA:NAD+ oxidoreductase, EC 1.1.1.178, 1.1.1.35
   NAD + 2-methyl-3-hydroxy-butyryl-CoA <=> NADH + H+ + 2-Methylacetoacetyl-CoA  (cytosol)
   Genes: GAU_RS14645 and GAU_RS14145 and GAU_RS05400
   KEGG R04203

2. acetyl-CoA:propanoyl-CoA 2-C-acetyltransferase, EC 2.3.1.16, 2.3.1.9
   Acetyl-CoA + Propionyl-CoA <=> CoA + 2-Methylacetoacetyl-CoA  (cytosol)
   Genes: GAU_RS14650 and GAU_RS05410 and GAU_RS16565 and GAU_RS14150 and GAU_RS06580
   KEGG R00927

3. 2-methylpropanoyl-CoA:enzyme N6-(dihydrolipoyl)lysine S-(2-methylpropanoyl)transferase, EC 2.3.1.168
   Dihydrolipoamide + Isobutyryl-CoA <=> CoA + S-(2-Methylpropionyl)-dihydrolipoamide  (cytosol)
   Genes: GAU_RS10225
   KEGG R02662

4. rxn07431, EC 1.2.4.4
   Lipoamide + 2-Methyl-1-hydroxypropyl-TPP <=> TPP + S-(2-Methylpropionyl)-dihydrolipoamide  (cytosol)
   Genes: GAU_RS05390 and GAU_RS14355
   KEGG R07600

5. rxn07434, EC 1.2.4.4
   TPP + H+ + 3MOP => CO2 + 2-Methyl-1-hydroxybutyl-TPP  (cytosol)
   Genes: GAU_RS14355 and GAU_RS05390
   KEGG R07603

6. rxn07435, EC 1.2.4.4
   Lipoamide + 2-Methyl-1-hydroxybutyl-TPP <=> TPP + S-(2-Methylbutanoyl)-dihydrolipoamide-E  (cytosol)
   Genes: GAU_RS05390 and GAU_RS14355
   KEGG R07604

7. rxn07433, EC 1.2.4.4
   Lipoamide + 3-Methyl-1-hydroxybutyl-TPP <=> TPP + S-(3-Methylbutanoyl)-dihydrolipoamide-E  (cytosol)
   Genes: GAU_RS05390 and GAU_RS14355
   KEGG R07602

8. rxn07430, EC 1.2.4.4
   TPP + H+ + 3-Methyl-2-oxobutanoate => CO2 + 2-Methyl-1-hydroxypropyl-TPP  (cytosol)
   Genes: GAU_RS14355 and GAU_RS05390
   KEGG R07599

9. rxn07432, EC 1.2.4.4
   TPP + H+ + 4MOP <=> CO2 + 3-Methyl-1-hydroxybutyl-TPP  (cytosol)
   Genes: GAU_RS05390 and GAU_RS14355
   KEGG R07601

10. 3-methylbutanoyl-CoA:enzyme N6-(dihydrolipoyl)lysine S-(3-methylbutanoyl)transferase, EC 2.3.1.168
   Dihydrolipoamide + Isovaleryl-CoA <=> CoA + S-(3-Methylbutanoyl)-dihydrolipoamide-E  (cytosol)
   Genes: GAU_RS10225
   KEGG R04097

11. (S)-2-methylbutanoyl-CoA:enzyme N6-(dihydrolipoyl)lysine S-(2-methylbutanoyl)transferase, EC 2.3.1.168
   Dihydrolipoamide + 2-Methylbutyryl-CoA <=> CoA + S-(2-Methylbutanoyl)-dihydrolipoamide-E  (cytosol)
   Genes: GAU_RS10225
   KEGG R03174

12. (S)-3-Hydroxy-3-methylglutaryl-CoA hydro-lyase (trans-3-methylglutaconyl-CoA-forming), EC 4.2.1.18
   HMG-CoA <=> H2O + 3-Methylglutaconyl-CoA  (cytosol)
   Genes: GAU_RS05375
   KEGG R02085

13. 3-Methylcrotonoyl-CoA:carbon-dioxide ligase (ADP-forming), EC 6.4.1.4
   ADP + Phosphate + H+ + 3-Methylglutaconyl-CoA => ATP + H2CO3 + Dimethylacryloyl-CoA  (cytosol)
   KEGG R04138

14. 3-Methylbutanoyl-CoA:(acceptor) 2,3-oxidoreductase, EC 1.3.8.4, 1.3.99.10, 1.3.99.3
   FADH2 + Dimethylacryloyl-CoA => FAD + H+ + Isovaleryl-CoA  (cytosol)
   KEGG R04095

15. L-Isoleucine:2-oxoglutarate aminotransferase, EC 2.6.1.42
   2-Oxoglutarate + L-Isoleucine <=> L-Glutamate + 3MOP  (cytosol)
   Genes: GAU_RS19075
   KEGG R02199

16. L-Valine:2-oxoglutarate aminotransferase, EC 2.6.1.42, 2.6.1.6
   2-Oxoglutarate + L-Valine <=> L-Glutamate + 3-Methyl-2-oxobutanoate  (cytosol)
   Genes: GAU_RS19075
   KEGG R01214

17. L-Leucine:2-oxoglutarate aminotransferase, EC 2.6.1.42, 2.6.1.6, 2.6.1.67
   2-Oxoglutarate + L-Leucine <=> L-Glutamate + 4MOP  (cytosol)
   Genes: GAU_RS19075
   KEGG R01090

18. L-leucine:NAD+ oxidoreductase(deaminating), EC 1.4.1.9
   H2O + NAD + L-Leucine <=> NADH + NH3 + H+ + 4MOP  (cytosol)
   Genes: GAU_RS06600
   KEGG R01088

19. L-Valine:NAD+ oxidoreductase(deaminating), EC 1.4.1.-, 1.4.1.23, 1.4.1.9
   H2O + NAD + L-Valine <=> NADH + NH3 + H+ + 3-Methyl-2-oxobutanoate  (cytosol)
   Genes: GAU_RS06600
   KEGG R01434

20. (S)-3-Hydroxyisobutyryl-CoA hydro-lyase, EC 4.2.1.17
   H2O + Methacrylyl-CoA <=> (S)-3-Hydroxyisobutyryl-CoA  (cytosol)
   Genes: GAU_RS14645 and GAU_RS05395 and GAU_RS04160 and GAU_RS18305 and GAU_RS16710
   KEGG R04224

21. (2S,3S)-3-Hydroxy-2-methylbutanoyl-CoA hydro-liase, EC 4.2.1.17
   2-methyl-3-hydroxy-butyryl-CoA <=> H2O + Tiglyl-CoA  (cytosol)
   Genes: (GAU_RS14645 and GAU_RS05395 and GAU_RS04160 and GAU_RS18305 and GAU_RS16710) or GAU_RS14145
   KEGG R04204

22. Methylmalonyl-CoA epimerase, EC 5.1.99.1
   L-methylmalonyl-CoA <=> D-methylmalonyl-CoA  (cytosol)
   Genes: GAU_RS06370
   KEGG R02765

23. L-Alanine:3-oxopropanoate aminotransferase, EC 2.6.1.18
   L-Alanine + 3-Oxo-2-methylpropanoate <=> Pyruvate + L-3-Amino-isobutyrate  (cytosol)
   Genes: GAU_RS18100
   KEGG R04187

24. (R)-Methylmalonyl-CoA CoA-carbonylmutase, EC 5.4.99.2
   L-methylmalonyl-CoA <=> Succinyl-CoA  (cytosol)
   Genes: GAU_RS10815 and GAU_RS07440
   KEGG R00833

Genes: GAU_RS05390, GAU_RS14355, GAU_RS14645, GAU_RS14145, GAU_RS05400, GAU_RS10225, GAU_RS05375, GAU_RS19075, GAU_RS06600, GAU_RS05395, GAU_RS04160, GAU_RS18305, GAU_RS16710, GAU_RS06370, GAU_RS18100, GAU_RS10815, GAU_RS07440, GAU_RS14650, GAU_RS05410, GAU_RS16565, GAU_RS14150, GAU_RS06580